iAF987 (lolmomarchal/BMI_206_project): Energy Metabolism
Organism: an organism or community that the file does not name
4 reactions and 32 genes.
The model file names no subsystems; reactions are grouped by the subsystem or pathway that their identifiers have in BiGG, VMH, KEGG or MetaCyc, so a group may be only a fragment of its pathway.

1. ATP synthase (10 protons for 3 ATP) (periplasm) (ATPS10rpp)
   3 ADP(3-) [cytosol] + 10 hydron [periplasm] + 3 hydrogenphosphate [cytosol] <=> 3 ATP(4-) [cytosol] + 3 water [cytosol] + 7 hydron [cytosol]
   Genes: Gmet_3359 and Gmet_3360 and Gmet_3405 and Gmet_3406 and Gmet_3407 and Gmet_3408 and Gmet_3409 and Gmet_3410 and Gmet_3411

2. Formate Dehydrogenase (menaquinone-8) (periplasm) 2 protons (FDH5r2pp), EC 1.2.2.1
   formate [periplasm] + 3 hydron [cytosol] + menaquinone-8 [cytosol] <=> carbon dioxide [periplasm] + 2 hydron [periplasm] + menaquinol-8 [cytosol]
   Genes: Gmet_1004 and Gmet_1059 and Gmet_1060 and Gmet_1061

3. hydrogenase (menaquinole, no proton translocation) (periplasm) (HYD4pp)
   menaquinol-8 [cytosol] => dihydrogen [periplasm] + menaquinone-8 [cytosol]
   Genes: Gmet_3329 and Gmet_3330 and Gmet_3331 and Gmet_3332 and Gmet_0116 and Gmet_0117 and Gmet_0118 and Gmet_0119 and Gmet_0120 and Gmet_3156 Closed in the default model.

4. NAD-linked hydrogenase (NAD_H2), EC 1.12.1.2, 1.12.1.5
   hydron + NADH(2-) => dihydrogen + NAD(1-)  (cytosol)
   Genes: (Gmet_1109 and Gmet_1110 and Gmet_1111 and Gmet_1112 and Gmet_1113) or (Gmet_3319 and Gmet_3320 and Gmet_3321 and Gmet_3323) Closed in the default model.

Genes: Gmet_3359, Gmet_3360, Gmet_3405, Gmet_3406, Gmet_3407, Gmet_3408, Gmet_3409, Gmet_3410, Gmet_3411, Gmet_1004, Gmet_1059, Gmet_1060, Gmet_1061, Gmet_3329, Gmet_3330, Gmet_3331, Gmet_3332, Gmet_0116, Gmet_0117, Gmet_0118, Gmet_0119, Gmet_0120, Gmet_3156, Gmet_1109, Gmet_1110, Gmet_1111, Gmet_1112, Gmet_1113, Gmet_3319, Gmet_3320, Gmet_3321, Gmet_3323